One subsystem of 87541.3 (emmamglass/bacterialvaginosis_interactions), a genome-scale metabolic model of Aerococcus christensenii: 12 reactions and 12 genes.
The model file names no subsystems; reactions are grouped by the subsystem or pathway that their identifiers have in BiGG, VMH, KEGG or MetaCyc, so a group may be only a fragment of its pathway.
Identifiers like acg:AWM71_05615 are KEGG genes, often of other species, which seem to stand in for this genome's matching genes.

1. Rxnbwi-19.X, EC 2.7.1.23
   ATP + NAD <=> NADP + ADP + H+  (cytosol)
   Genes: acg:AWM71_05615

2. 2,6-dihydroxypseudooxynicotinehydrolase, EC 3.7.1.-, 3.7.1.19
   2,6-Dihydroxypseudooxynicotine + H2O <=> 4-Methylaminobutyrate + 2,6-Dihydroxypyridine + H+  (cytosol)
   Genes: nca:Noca_0613

3. Nicotinamide-D-ribonucleotide amidohydrolase, EC 3.5.1.42
   Nicotinamide ribonucleotide + H2O <=> Nicotinate ribonucleotide + NH3  (cytosol)
   Genes: acg:AWM71_05555

4. Atp:Nicotinamide-Nucleotide Adenylyltransferase, Nucleus, EC 2.7.7.1, 2.7.7.18
   ATP + Nicotinate ribonucleotide => Deamido-NAD + PPi  (cytosol)
   Genes: mul:MUL_3692 or acg:AWM71_05880 or clt:CM240_1495 or smf:Smon_0517

5. Nad(+) Synthetase, EC 6.3.1.5, 6.3.5.1
   ATP + NH3 + Deamido-NAD => NAD + PPi + AMP + 2 H+  (cytosol)
   Genes: acg:AWM71_04000

6. Nicotinate Phosphoribosyltransferase, EC 2.4.2.11
   PPi + Nicotinate ribonucleotide <=> Niacin + PRPP  (cytosol)
   Genes: acg:AWM71_03995 or aaxa:NCTC10138_01451

7. Nicotinate-Nucleotide:Pyrophosphate Phosphoribosyltransferase (Carboxylating), EC 2.4.2.19
   H+ + PRPP + Quinolinate => CO2 + PPi + Nicotinate ribonucleotide  (cytosol)

8. Nicotinate D-ribonucleotide phosphohydrolase, EC 3.1.3.5
   H2O + Nicotinate ribonucleotide => Nicotinate D-ribonucleoside + Phosphate  (cytosol)
   Genes: bana:BARAN1_0251

9. Atp:Nicotinamide-Nucleotide Adenylyltransferase, Nucleus, EC 2.7.7.1, 2.7.7.18
   ATP + Nicotinamide ribonucleotide <=> NAD + PPi  (cytosol)
   Genes: mul:MUL_3692 or acg:AWM71_05880 or clt:CM240_1495 or smf:Smon_0517

10. N-ribosylnicotinamide ribohydrolase, EC 3.2.2.-, 3.2.2.1
   N-Ribosylnicotinamide + H2O => Nicotinamide + beta-D-Ribofuranose + H+  (cytosol)
   Genes: ppe:PEPE_0161

11. Nicotinamide ribonucleotide phosphohydrolase, EC 3.1.3.5
   H2O + Nicotinamide ribonucleotide <=> Phosphate + N-Ribosylnicotinamide  (cytosol)
   Genes: bana:BARAN1_0251

12. ATP:N-ribosylnicotinamide 5'-phosphotransferase, EC 2.7.1.22
   ATP + N-Ribosylnicotinamide <=> ADP + H+ + Nicotinamide ribonucleotide  (cytosol)
   Genes: smf:Smon_0517

Genes: acg:AWM71_05555, mul:MUL_3692, acg:AWM71_05880, clt:CM240_1495, smf:Smon_0517, acg:AWM71_05615, acg:AWM71_03995, aaxa:NCTC10138_01451, ppe:PEPE_0161, bana:BARAN1_0251, acg:AWM71_04000, nca:Noca_0613

Subsystem: Nicotinate and nicotinamide metabolism